Cardiolipin Biosynthesis CL(i-12:0/i-17:0/a-13:0/i-12:0) (SMP0052702, PW053610)

Organism: Homo sapiens
Category: Disease

Description
Cardiolipin (CL) is an important component of the inner mitochondrial membrane where it constitutes about 20% of the total lipid composition. It is essential for the optimal function of numerous enzymes that are involved in mitochondrial energy metabolism. (Wikipedia) Cardiolipin biosynthesis occurs mainly in the mitochondria, but there also exists an alternative synthesis route for CDP-diacylglycerol that takes place in the endoplasmic reticulum. This second route may supplement this pathway. All membrane-localized enzymes are coloured dark green in the image. First, dihydroxyacetone phosphate (or glycerone phosphate) from glycolysis is used by the cytosolic enzyme glycerol-3-phosphate dehydrogenase [NAD(+)] to synthesize sn-glycerol 3-phosphate. Second, the mitochondrial outer membrane enzyme glycerol-3-phosphate acyltransferase esterifies an acyl-group to the sn-1 position of sn-glycerol 3-phosphate to form 1-acyl-sn-glycerol 3-phosphate (lysophosphatidic acid or LPA). Third, the enzyme 1-acyl-sn-glycerol-3-phosphate acyltransferase converts LPA into phosphatidic acid (PA or 1,2-diacyl-sn-glycerol 3-phosphate) by esterifying an acyl-group to the sn-2 position of the glycerol backbone. PA is then transferred to the inner mitochondrial membrane to continue cardiolipin synthesis. Fourth, magnesium-dependent phosphatidate cytidylyltransferase catalyzes the conversion of PA into CDP-diacylglycerol. Fifth, CDP-diacylglycerol--glycerol-3-phosphate 3-phosphatidyltransferase synthesizes phosphatidylglycerophosphate (PGP). Sixth, phosphatidylglycerophosphatase and protein-tyrosine phosphatase dephosphorylates PGP to form phosphatidylglycerol (PG). Last, cardiolipin synthase catalyzes the synthesis of cardiolipin by transferring a phosphatidyl group from a second CDP-diacylglycerol to PG. It requires a divalent metal cation cofactor. Newly synthesized cardiolipins undergo remodeling, a process carried out by the enzyme tafazzin. A mutated tafazzin gene disrupts this post-synthetic remodeling and causes Barth syndrome (BTHS), an X-linked human disease (PMID: 16973164). BTHS patients seem to lack acyl specificity and consequently, many potential cardiolipin species can exist (PMID: 16226238).

Reactions and transport
1. NADH + Dihydroxyacetone phosphate + Hydrogen Ion => NAD + Glycerol 3-phosphate; catalyst: Glycerol-3-phosphate dehydrogenase [NAD(+)], cytoplasmic (GPD1)
2. Isododecanoyl-CoA + Glycerol 3-phosphate => Coenzyme A + LPA(i-12:0/0:0); catalyst: Glycerol-3-phosphate acyltransferase 1, mitochondrial (GPAM)
3. LPA(i-12:0/0:0) + Isoheptadecanoyl-CoA => Coenzyme A + PA(i-12:0/i-17:0); catalyst: 1-acyl-sn-glycerol-3-phosphate acyltransferase epsilon (AGPAT5)
4. Cytidine triphosphate + PA(i-12:0/i-17:0) => CDP-DG(i-12:0/i-17:0) + Pyrophosphate; catalyst: Phosphatidate cytidylyltransferase 2 (CDS2); EC 2.7.7.41
5. CDP-DG(i-12:0/i-17:0) + Glycerol 3-phosphate => Cytidine monophosphate + PGP(i-12:0/i-17:0); catalyst: CDP-diacylglycerol--glycerol-3-phosphate 3-phosphatidyltransferase, mitochondrial (PGS1); EC 2.7.8.5
6. PGP(i-12:0/i-17:0) + Water => PG(i-12:0/i-17:0) + Phosphate; catalyst: Phosphatidylglycerophosphatase and protein-tyrosine phosphatase 1 (PTPMT1)
7. CDP-DG(a-13:0/i-12:0) + PG(i-12:0/i-17:0) => Cytidine monophosphate + CL(i-12:0/i-17:0/a-13:0/i-12:0); catalyst: Cardiolipin synthase (CRLS1)

Linked pathways
Glycolysis via Dihydroxyacetone phosphate

Proteins
Phosphatidate cytidylyltransferase 2 (CDS2, O95674); Cardiolipin synthase (CRLS1, Q9UJA2); CDP-diacylglycerol--glycerol-3-phosphate 3-phosphatidyltransferase, mitochondrial (PGS1, Q32NB8); Glycerol-3-phosphate acyltransferase 1, mitochondrial (GPAM, Q9HCL2); Glycerol-3-phosphate dehydrogenase [NAD(+)], cytoplasmic (GPD1, P21695); Phosphatidylglycerophosphatase and protein-tyrosine phosphatase 1 (PTPMT1, Q8WUK0); 1-acyl-sn-glycerol-3-phosphate acyltransferase epsilon (AGPAT5, Q9NUQ2)

Metabolites
CDP-DG(a-13:0/i-12:0); CDP-DG(i-12:0/i-17:0); CL(i-12:0/i-17:0/a-13:0/i-12:0); Coenzyme A; Cytidine monophosphate; Cytidine triphosphate; Dihydroxyacetone phosphate; Glycerol 3-phosphate; Hydrogen Ion; Isododecanoyl-CoA; Isoheptadecanoyl-CoA; LPA(i-12:0/0:0); NAD; NADH; PA(i-12:0/i-17:0); PG(i-12:0/i-17:0); PGP(i-12:0/i-17:0); Phosphate; Pyrophosphate; Water

References
PMID 16678169, PMID 21173190, PMID 22409430, PMID 18238778, PMID 16460752, PMID 24549054, PMID 7772607, PMID 14702039, PMID 17974005